2'-deoxy-alpha-D-ribose 1-phosphate degradation in Acutalibacter muris
Subsystem of KB18 (AGStecher/OMM12-Resource), a genome-scale metabolic model of Acutalibacter muris. It holds 6 reactions and 4 genes.

reaction | equation | compartment | EC | gene rule | PMID
D-Ribose 1,5-phosphomutase | Ribose 1-phosphate ⇌ ribose-5-phosphate | cytosol | 5.4.2.7, 2.7.5.6 | QQR28532_1 or QQR30629_1 | -
butanal:NAD+ oxidoreductase (CoA-acylating) | NAD + CoA + Butanal ⇌ H+ + NADH + Butyryl-CoA | cytosol | 1.2.1.57 | QQR29307_1 | -
2-Deoxy-D-ribose 1-phosphate 1,5-phosphomutase | deoxyribose-1-phosphate ⇌ deoxyribose-5-phosphate | cytosol | 5.4.2.7, 2.7.5.6 | QQR30629_1 | -
2-deoxy-D-ribose-5-phosphate acetaldehyde-lyase (D-glyceraldehyde-3-phosphate-forming) | deoxyribose-5-phosphate ⇌ Acetaldehyde + Glyceraldehyde3-phosphate | cytosol | 4.1.2.4 | QQR29957_1 | -
acetaldehyde:NAD+ oxidoreductase (CoA-acetylating) | NAD + CoA + Acetaldehyde ⇌ H+ + NADH + Acetyl-CoA | cytosol | 1.2.1.10 | QQR29307_1 | -
D-Ribose 1,5-phosphomutase | Ribose 1-phosphate ⇌ alpha-D-Ribose 5-phosphate | cytosol | 5.4.2.7, 2.7.5.6 | QQR28532_1 or QQR30629_1 | -